One subsystem of Roseibacterium-elongatum (paromita98/RECONSTRUCTION-OF-GENOME-SCALE-METABOLIC-MODEL), a genome-scale metabolic model of Roseicyclus elongatus: 8 reactions and 1 gene.

1. ATP:glycerol 3-phosphotransferase, EC 2.7.1.30
   ATP + Glycerol -> H+ + ADP + Glycerol-3-phosphate  (cytosol)
   Genes: NZ_CP004372_1_533119_531635

2. glycerol-3-phosphate dehydrogenase (menaquinone 7), EC 1.1.5.3
   Glycerol-3-phosphate + Menaquinone 7 -> Glycerone-phosphate + mql7  (cytosol)

3. sn-glycerol 3-phosphate:ubiquinone-8 oxidoreductase, EC 1.1.5.3
   Glycerol-3-phosphate + Ubiquinone-8 -> Glycerone-phosphate + Ubiquinol-8  (cytosol)

4. glycerol-3-phosphate dehydrogenase (menaquinone-8), EC 1.1.5.3
   Glycerol-3-phosphate + Menaquinone 8 -> Glycerone-phosphate + Menaquinol 8  (cytosol)

5. anaerobic glycerol-3-phosphate dehydrogenase, EC 1.1.5.3
   Glycerol-3-phosphate + 2-Demethylmenaquinone 8 -> Glycerone-phosphate + 2-Demethylmenaquinol 8  (cytosol)

6. glycerol-3-phosphate dehydrogenase (methylmenaquinone 7), EC 1.1.5.3
   Glycerol-3-phosphate + methylmenaquinone 7 -> Glycerone-phosphate + methymenaquinol 7  (cytosol)

7. sn-glycerol 3-phosphate:ubiquinone oxidoreductase, EC 1.1.5.3
   Glycerol-3-phosphate + Q -> Glycerone-phosphate + QH2  (cytosol)

8. sn-glycerol 3-phosphate:quinone oxidoreductase, EC 1.1.5.3
   Glycerol-3-phosphate + Chinone -> Glycerone-phosphate + Quinol  (cytosol)

Subsystem: glycerol degradation I